Cardiolipin Biosynthesis CL(i-12:0/17:0/18:0/i-20:0) (SMP0665163)

Organism: Rattus norvegicus
Category: Metabolite Pathway / Metabolic
Propagated by homology from SMP0224654

Description
Cardiolipin (CL) is an important component of the inner mitochondrial membrane where it constitutes about 20% of the total lipid composition. It is essential for the optimal function of numerous enzymes that are involved in mitochondrial energy metabolism (Wikipedia). Cardiolipin biosynthesis occurs mainly in the mitochondria, but there also exists an alternative synthesis route for CDP-diacylglycerol that takes place in the endoplasmic reticulum. This second route may supplement this pathway. All membrane-localized enzymes are coloured dark green in the image. First, dihydroxyacetone phosphate (or glycerone phosphate) from glycolysis is used by the cytosolic enzyme glycerol-3-phosphate dehydrogenase [NAD(+)] to synthesize sn-glycerol 3-phosphate. Second, the mitochondrial outer membrane enzyme glycerol-3-phosphate acyltransferase esterifies an acyl-group to the sn-1 position of sn-glycerol 3-phosphate to form 1-acyl-sn-glycerol 3-phosphate (lysophosphatidic acid or LPA). Third, the enzyme 1-acyl-sn-glycerol-3-phosphate acyltransferase converts LPA into phosphatidic acid (PA or 1,2-diacyl-sn-glycerol 3-phosphate) by esterifying an acyl-group to the sn-2 position of the glycerol backbone. PA is then transferred to the inner mitochondrial membrane to continue cardiolipin synthesis. Fourth, magnesium-dependent phosphatidate cytidylyltransferase catalyzes the conversion of PA into CDP-diacylglycerol. Fifth, CDP-diacylglycerol--glycerol-3-phosphate 3-phosphatidyltransferase synthesizes phosphatidylglycerophosphate (PGP). Sixth, phosphatidylglycerophosphatase and protein-tyrosine phosphatase dephosphorylates PGP to form phosphatidylglycerol (PG). Last, cardiolipin synthase catalyzes the synthesis of cardiolipin by transferring a phosphatidyl group from a second CDP-diacylglycerol to PG. It requires a divalent metal cation cofactor.

References
PMID 15057822, PMID 22673903, PMID 15489334, PMID 15632090